Novobiocin biosynthesis - Halomonas sp. 'Soap Lake #7'
KEGG pathway haso00401
Organism: Halomonas sp. 'Soap Lake #7' (Prokaryotes > Bacteria > other Gammaproteobacteria > Halomonas)
Projected from a reference pathway through KEGG orthologs, so not all of it need apply to this organism.
Only part of this genome's gene assignments is listed here.
Class: Metabolism > Biosynthesis of other secondary metabolites

## Reactions
* L-Tyrosine <=> 3-(4-Hydroxyphenyl)pyruvate. L-Tyrosine + 2-Oxoglutarate <=> 3-(4-Hydroxyphenyl)pyruvate + L-Glutamate (R00734, EC 2.6.1.1, 2.6.1.9). Catalysed by aspartate aminotransferase: B2G49_08300; histidinol-phosphate aminotransferase: B2G49_13155, B2G49_21180.
* Prephenate => 3-(4-Hydroxyphenyl)pyruvate. Prephenate + NAD+ <=> 3-(4-Hydroxyphenyl)pyruvate + CO2 + NADH + H+ (R01728, EC 1.3.1.12). Catalysed by cyclohexadieny/prephenate dehydrogenase / 3-phosphoshikimate 1-carboxyvinyltransferase: B2G49_06780.
